1211813.139 (emmamglass/ProbioticsAndWomensHealth): Retinol metabolism
Organism: Alistipes ihumii AP11
3 reactions and 2 genes.
The model file names no subsystems; reactions are grouped by the subsystem or pathway that their identifiers have in BiGG, VMH, KEGG or MetaCyc, so a group may be only a fragment of its pathway.
The model names genes by KEGG entries, such as bvu:BVU_1966. These are probably homologs, not this organism's own genes.

1. rxn11894, EC 1.1.1.-
   9-cis-Retinol + NADP <=> 9-cis-Retinal + NADPH + H+  (cytosol)
   Genes: bvu:BVU_1966

2. Retinol: Nadp+ Oxidoreductase, EC 1.1.1.-, 1.1.1.300
   Retinol + NADP <=> Retinal + NADPH + H+  (cytosol)
   Genes: bvu:BVU_1966

3. Retinol Dehydrogenase, EC 1.1.1.1, 1.1.1.105
   NAD + Retinol <=> NADH + H+ + Retinal  (cytosol)
   Genes: bfr:BF1290

Genes: bvu:BVU_1966, bfr:BF1290